Transport in Homo sapiens (part 74 of 114)
Subsystem of ecModel (SysBioChalmers/EnzymeConstrained_humanModels), a genome-scale metabolic model of Homo sapiens. It holds 21726 reactions and 2353 genes.
The model file names no subsystems; reactions are grouped by the subsystem or pathway that their identifiers have in BiGG, VMH, KEGG or MetaCyc, so a group may be only a fragment of its pathway.

reaction | equation | compartment | EC | gene rule | PMID
AGPAT1No5: 1-Acylglycerol-3-Phosphate O-Acyltransferase 1 (No5) | 1.41723e-07 prot_Q9NRZ7 [extracellular] + pmet_AGPAT1 [cytosol] -> CoA [cytosol] + phosphatidate-LD-TAG pool [cytosol] | several | - | AGPAT3 | -
AGPAT1No6: 1-Acylglycerol-3-Phosphate O-Acyltransferase 1 (No6) | 1.41723e-07 prot_O15120 [extracellular] + pmet_AGPAT1 [cytosol] -> CoA [cytosol] + phosphatidate-LD-TAG pool [cytosol] | several | - | AGPAT2 | -
AGPAT1No7: 1-Acylglycerol-3-Phosphate O-Acyltransferase 1 (No7) | 1.41723e-07 prot_Q99943 [extracellular] + pmet_AGPAT1 [cytosol] -> CoA [cytosol] + phosphatidate-LD-TAG pool [cytosol] | several | - | AGPAT1 | -
ALCD22_DNo1: Alcohol Dehydrogenase (D-Lactaldehyde) (No1) | 0.00649773 prot_Q8IWW8 [extracellular] + pmet_ALCD22_D [cytosol] -> H+ [cytosol] + methylglyoxal [cytosol] + NADH [cytosol] | several | - | ADHFE1 | -
ALCD22_DNo2: Alcohol Dehydrogenase (D-Lactaldehyde) (No2) | 0.000387417 prot_P28332 [extracellular] + pmet_ALCD22_D [cytosol] -> H+ [cytosol] + methylglyoxal [cytosol] + NADH [cytosol] | several | - | ADH6 | -
ALCD22_DNo3: Alcohol Dehydrogenase (D-Lactaldehyde) (No3) | 0.000572492 prot_Q8N4Q0 [extracellular] + pmet_ALCD22_D [cytosol] -> H+ [cytosol] + methylglyoxal [cytosol] + NADH [cytosol] | several | - | PTGR3 | -
ALCD22_DNo4: Alcohol Dehydrogenase (D-Lactaldehyde) (No4) | 0.000387417 prot_P07327 [extracellular] + pmet_ALCD22_D [cytosol] -> H+ [cytosol] + methylglyoxal [cytosol] + NADH [cytosol] | several | - | ADH1A | -
ALCD22_DNo5: Alcohol Dehydrogenase (D-Lactaldehyde) (No5) | 0.000387417 prot_P40394 [extracellular] + pmet_ALCD22_D [cytosol] -> H+ [cytosol] + methylglyoxal [cytosol] + NADH [cytosol] | several | - | ADH7 | -
ALCD22_DNo6: Alcohol Dehydrogenase (D-Lactaldehyde) (No6) | 0.000387417 prot_P00325 [extracellular] + pmet_ALCD22_D [cytosol] -> H+ [cytosol] + methylglyoxal [cytosol] + NADH [cytosol] | several | - | ADH1B | -
ALCD22_DNo7: Alcohol Dehydrogenase (D-Lactaldehyde) (No7) | 1.52877e-07 prot_P11766 [extracellular] + pmet_ALCD22_D [cytosol] -> H+ [cytosol] + methylglyoxal [cytosol] + NADH [cytosol] | several | - | ADH5 | -
ALCD22_DNo8: Alcohol Dehydrogenase (D-Lactaldehyde) (No8) | 0.000387417 prot_P08319 [extracellular] + pmet_ALCD22_D [cytosol] -> H+ [cytosol] + methylglyoxal [cytosol] + NADH [cytosol] | several | - | ADH4 | -
ALCD22_DNo9: Alcohol Dehydrogenase (D-Lactaldehyde) (No9) | 0.000387417 prot_P00326 [extracellular] + pmet_ALCD22_D [cytosol] -> H+ [cytosol] + methylglyoxal [cytosol] + NADH [cytosol] | several | - | ADH1C | -
C161CPT12No1: Carnitine O-Palmitoyltransferase (No1) | 0.00574384 prot_P50416 [extracellular] + pmet_C161CPT12 [cytosol] -> CoA [cytosol] + hexadecenoylcarnitine(9) [cytosol] | several | - | CPT1A | -
C161CPT12No2: Carnitine O-Palmitoyltransferase (No2) | 0.00574384 prot_Q8TCG5 [extracellular] + pmet_C161CPT12 [cytosol] -> CoA [cytosol] + hexadecenoylcarnitine(9) [cytosol] | several | - | CPT1C | -
C161CPT12No3: Carnitine O-Palmitoyltransferase (No3) | 0.00574384 prot_Q92523 [extracellular] + pmet_C161CPT12 [cytosol] -> CoA [cytosol] + hexadecenoylcarnitine(9) [cytosol] | several | - | CPT1B | -
C181CPT1No1: Transport of Octadecenoyl Coenzyme A into Mitochondrial Matrix (No1) | 0.00574384 prot_P50416 [extracellular] + pmet_C181CPT1 [cytosol] -> CoA [cytosol] + octadecenoylcarnitine(5) [cytosol] | several | - | CPT1A | -
C181CPT1No2: Transport of Octadecenoyl Coenzyme A into Mitochondrial Matrix (No2) | 0.00574384 prot_Q8TCG5 [extracellular] + pmet_C181CPT1 [cytosol] -> CoA [cytosol] + octadecenoylcarnitine(5) [cytosol] | several | - | CPT1C | -
C181CPT1No3: Transport of Octadecenoyl Coenzyme A into Mitochondrial Matrix (No3) | 0.00574384 prot_Q92523 [extracellular] + pmet_C181CPT1 [cytosol] -> CoA [cytosol] + octadecenoylcarnitine(5) [cytosol] | several | - | CPT1B | -
C4STMO2rNo1: C-4 Methyl Sterol Oxidase (No1) | 1.71468e-05 prot_Q15800 [extracellular] + pmet_C4STMO2r [endoplasmic reticulum] -> CO2 [endoplasmic reticulum] + H+ [endoplasmic reticulum] + NADH [endoplasmic reticulum] + Zymosterol Intermediate 2 [endoplasmic reticulum] | several | - | MSMO1 | -
C4STMO2rNo2: C-4 Methyl Sterol Oxidase (No2) | 1.52877e-07 prot_Q15738 [extracellular] + pmet_C4STMO2r [endoplasmic reticulum] -> CO2 [endoplasmic reticulum] + H+ [endoplasmic reticulum] + NADH [endoplasmic reticulum] + Zymosterol Intermediate 2 [endoplasmic reticulum] | several | - | NSDHL | -
CAATPSNo1: Ca ATPase (No1) | 1.86428e-06 prot_P23634 [extracellular] + pmet_CAATPS [cytosol] -> ADP [cytosol] + Ca2+ [extracellular] + H+ [extracellular] + Pi [cytosol] | several | - | ATP2B4 | -
CAATPSNo2: Ca ATPase (No2) | 1.86428e-06 prot_Q16720 [extracellular] + pmet_CAATPS [cytosol] -> ADP [cytosol] + Ca2+ [extracellular] + H+ [extracellular] + Pi [cytosol] | several | - | ATP2B3 | -
CAATPSNo3: Ca ATPase (No3) | 1.86428e-06 prot_P20020 [extracellular] + pmet_CAATPS [cytosol] -> ADP [cytosol] + Ca2+ [extracellular] + H+ [extracellular] + Pi [cytosol] | several | - | ATP2B1 | -
CAATPSNo4: Ca ATPase (No4) | 1.86428e-06 prot_Q01814 [extracellular] + pmet_CAATPS [cytosol] -> ADP [cytosol] + Ca2+ [extracellular] + H+ [extracellular] + Pi [cytosol] | several | - | ATP2B2 | -
CDSNo1: Phosphatidate Cytidylyltransferase (No1) | 3.1141e-05 prot_O95674 [extracellular] + pmet_CDS [cytosol] -> CDP-diacylglycerol-LD-PI pool [cytosol] + PPi [cytosol] | several | - | CDS2 | -
CDSNo2: Phosphatidate Cytidylyltransferase (No2) | 3.1141e-05 prot_Q92903 [extracellular] + pmet_CDS [cytosol] -> CDP-diacylglycerol-LD-PI pool [cytosol] + PPi [cytosol] | several | - | CDS1 | -
CDSmNo1: Phosphatidate Cytidylyltransferase (No1) | 3.1141e-05 prot_O95674 [extracellular] + pmet_CDSm [mitochondria] -> PPi [mitochondria] + CDP-diacylglycerol-LD-PI pool [mitochondria] | several | - | CDS2 | -
CDSmNo2: Phosphatidate Cytidylyltransferase (No2) | 3.1141e-05 prot_Q92903 [extracellular] + pmet_CDSm [mitochondria] -> PPi [mitochondria] + CDP-diacylglycerol-LD-PI pool [mitochondria] | several | - | CDS1 | -
CHSTEROLSULTNo1: Steroid Sulfotransferase (No1) | 0.0213675 prot_O00204 [extracellular] + pmet_CHSTEROLSULT [cytosol] -> cholesterol-sulfate [cytosol] + H+ [cytosol] + PAP [cytosol] | several | - | SULT2B1 | -
CHSTEROLSULTNo2: Steroid Sulfotransferase (No2) | 0.00224014 prot_P0DMM9 [extracellular] + pmet_CHSTEROLSULT [cytosol] -> cholesterol-sulfate [cytosol] + H+ [cytosol] + PAP [cytosol] | several | - | SULT1A3 | -
CKNo1: ATP Creatine Kinase (No1) | 6.66134e-07 prot_P17540 [extracellular] + pmet_CK [mitochondria] -> ADP [mitochondria] + creatine-phosphate [mitochondria] + H+ [mitochondria] | several | - | CKMT2 | -
CKNo2: ATP Creatine Kinase (No2) | 6.66134e-07 prot_P12532 [extracellular] + pmet_CK [mitochondria] -> ADP [mitochondria] + creatine-phosphate [mitochondria] + H+ [mitochondria] | several | - | CKMT1A | -
CKcNo1: ATP Creatine Kinase, Cytosolic (No1) | 6.66134e-07 prot_P06732 [extracellular] + pmet_CKc [cytosol] -> ADP [cytosol] + creatine-phosphate [cytosol] + H+ [cytosol] | several | - | CKM | -
CKcNo2: ATP Creatine Kinase, Cytosolic (No2) | 6.66134e-07 prot_P12277 [extracellular] + pmet_CKc [cytosol] -> ADP [cytosol] + creatine-phosphate [cytosol] + H+ [cytosol] | several | - | CKB | -
CSNAT2xNo1: Carnitine Dimethyl Nonanoyl Transferase, Revsible, Peroxisomal (No1) | 0.000756888 prot_Q9UKG9 [extracellular] + pmet_CSNAT2x [peroxisome] -> CoA [peroxisome] + 4,8-dimethylnonanoylcarnitine [peroxisome] | several | - | CROT | -
CSNAT2xNo2: Carnitine Dimethyl Nonanoyl Transferase, Revsible, Peroxisomal (No2) | 7.21501e-06 prot_P43155 [extracellular] + pmet_CSNAT2x [peroxisome] -> CoA [peroxisome] + 4,8-dimethylnonanoylcarnitine [peroxisome] | several | - | CRAT | -
DAGK_hsNo1: Diacylglycerol Phosphate Kinase (Homo Sapiens) (No1) | 1.20773e-05 prot_P49619 [extracellular] + pmet_DAGK [cytosol] -> ADP [cytosol] + H+ [cytosol] + phosphatidate-LD-TAG pool [cytosol] | several | - | DGKG | -
DAGK_hsNo2: Diacylglycerol Phosphate Kinase (Homo Sapiens) (No2) | 1.20773e-05 prot_P23743 [extracellular] + pmet_DAGK [cytosol] -> ADP [cytosol] + H+ [cytosol] + phosphatidate-LD-TAG pool [cytosol] | several | - | DGKA | -
DAGK_hsNo3: Diacylglycerol Phosphate Kinase (Homo Sapiens) (No3) | 1.20773e-05 prot_Q16760 [extracellular] + pmet_DAGK [cytosol] -> ADP [cytosol] + H+ [cytosol] + phosphatidate-LD-TAG pool [cytosol] | several | - | DGKD | -
DAGK_hsNo4: Diacylglycerol Phosphate Kinase (Homo Sapiens) (No4) | 1.20773e-05 prot_Q86XP1 [extracellular] + pmet_DAGK [cytosol] -> ADP [cytosol] + H+ [cytosol] + phosphatidate-LD-TAG pool [cytosol] | several | - | DGKH | -
DAGK_hsNo5: Diacylglycerol Phosphate Kinase (Homo Sapiens) (No5) | 1.20773e-05 prot_P52824 [extracellular] + pmet_DAGK [cytosol] -> ADP [cytosol] + H+ [cytosol] + phosphatidate-LD-TAG pool [cytosol] | several | - | DGKQ | -
DAGK_hsNo6: Diacylglycerol Phosphate Kinase (Homo Sapiens) (No6) | 1.20773e-05 prot_Q13574 [extracellular] + pmet_DAGK [cytosol] -> ADP [cytosol] + H+ [cytosol] + phosphatidate-LD-TAG pool [cytosol] | several | - | DGKZ | -
DAGK_hsNo7: Diacylglycerol Phosphate Kinase (Homo Sapiens) (No7) | 1.20773e-05 prot_P52429 [extracellular] + pmet_DAGK [cytosol] -> ADP [cytosol] + H+ [cytosol] + phosphatidate-LD-TAG pool [cytosol] | several | - | DGKE | -
DAGK_hsNo8: Diacylglycerol Phosphate Kinase (Homo Sapiens) (No8) | 1.20773e-05 prot_O75912 [extracellular] + pmet_DAGK [cytosol] -> ADP [cytosol] + H+ [cytosol] + phosphatidate-LD-TAG pool [cytosol] | several | - | DGKI | -
DAGKn_hsNo1: Diacylglycerol Phosphate Kinase (Homo Sapiens) (No1) | 1.20773e-05 prot_Q13574 [extracellular] + pmet_DAGKn [nucleus] -> ADP [nucleus] + H+ [nucleus] + phosphatidate-LD-TAG pool [nucleus] | several | - | DGKZ | -
DAGKn_hsNo2: Diacylglycerol Phosphate Kinase (Homo Sapiens) (No2) | 1.20773e-05 prot_O75912 [extracellular] + pmet_DAGKn [nucleus] -> ADP [nucleus] + H+ [nucleus] + phosphatidate-LD-TAG pool [nucleus] | several | - | DGKI | -
DESAT18_9No1: Fatty Acyl Coenzyme A Desaturase (N-C18:2CoA -> N-C18:3CoA) (No1) | 0.00734085 prot_O95864 [extracellular] + pmet_DESAT18_9 [cytosol] -> gamma-linolenoyl-CoA [cytosol] + 2 H2O [cytosol] + NAD+ [cytosol] | several | - | FADS2 | -
DESAT18_9No2: Fatty Acyl Coenzyme A Desaturase (N-C18:2CoA -> N-C18:3CoA) (No2) | 0.000793651 prot_O60427 [extracellular] + pmet_DESAT18_9 [cytosol] -> gamma-linolenoyl-CoA [cytosol] + 2 H2O [cytosol] + NAD+ [cytosol] | several | - | FADS1 | -
DGATNo1: Diacylglycerol Acyltransferase (No1) | 0.031746 prot_Q96PD7 [extracellular] + pmet_DGAT [cytosol] -> CoA [cytosol] + TAG-VLDL pool [cytosol] | several | - | DGAT2 | -
DGATNo2: Diacylglycerol Acyltransferase (No2) | 0.031746 prot_O75907 [extracellular] + pmet_DGAT [cytosol] -> CoA [cytosol] + TAG-VLDL pool [cytosol] | several | - | DGAT1 | -
DHCR242rNo1: 24-Dehydrocholesterol Reductase [Precursor] (No1) | 2.93015e-06 prot_Q15392 [extracellular] + pmet_DHCR242r [endoplasmic reticulum] -> FAD [endoplasmic reticulum] + lathosterol [endoplasmic reticulum] | several | - | DHCR24 | -
DHCR242rNo2: 24-Dehydrocholesterol Reductase [Precursor] (No2) | 0.00231481 prot_P22680 [extracellular] + pmet_DHCR242r [endoplasmic reticulum] -> FAD [endoplasmic reticulum] + lathosterol [endoplasmic reticulum] | several | - | CYP7A1 | -
DLNLCGCPT1No1: Carnitine O-Palmitoyltransferase (No1) | 0.00574384 prot_P50416 [extracellular] + pmet_DLNLCGCPT1 [cytosol] -> CoA [cytosol] + eicosatrienoylcarnitine [cytosol] | several | - | CPT1A | -
DLNLCGCPT1No2: Carnitine O-Palmitoyltransferase (No2) | 0.00574384 prot_Q8TCG5 [extracellular] + pmet_DLNLCGCPT1 [cytosol] -> CoA [cytosol] + eicosatrienoylcarnitine [cytosol] | several | - | CPT1C | -
DLNLCGCPT1No3: Carnitine O-Palmitoyltransferase (No3) | 0.00574384 prot_Q92523 [extracellular] + pmet_DLNLCGCPT1 [cytosol] -> CoA [cytosol] + eicosatrienoylcarnitine [cytosol] | several | - | CPT1B | -
DOLPMT_LNo1: Dolichyl-Phosphate D-Mannosyltransferase (Liver) (No1) | 95.7854 prot_O60762 [extracellular] + pmet_DOLPMT_L [endoplasmic reticulum] -> 0.1 dolichyl-phosphate [endoplasmic reticulum] + H+ [endoplasmic reticulum] + 0.1 (Alpha-D-Mannosyl)6-Beta-D-Mannosyl-Diacetylchitobiosyldiphosphodolichol, Human Liver Homolog [endoplasmic reticulum] | several | - | DPM1 | -
DOLPMT_LNo2: Dolichyl-Phosphate D-Mannosyltransferase (Liver) (No2) | 95.7854 prot_O94777 [extracellular] + pmet_DOLPMT_L [endoplasmic reticulum] -> 0.1 dolichyl-phosphate [endoplasmic reticulum] + H+ [endoplasmic reticulum] + 0.1 (Alpha-D-Mannosyl)6-Beta-D-Mannosyl-Diacetylchitobiosyldiphosphodolichol, Human Liver Homolog [endoplasmic reticulum] | several | - | DPM2 | -
DOLPMT_LNo3: Dolichyl-Phosphate D-Mannosyltransferase (Liver) (No3) | 95.7854 prot_Q9P2X0 [extracellular] + pmet_DOLPMT_L [endoplasmic reticulum] -> 0.1 dolichyl-phosphate [endoplasmic reticulum] + H+ [endoplasmic reticulum] + 0.1 (Alpha-D-Mannosyl)6-Beta-D-Mannosyl-Diacetylchitobiosyldiphosphodolichol, Human Liver Homolog [endoplasmic reticulum] | several | - | DPM3 | -
DOLPMT_UNo1: Dolichyl-Phosphate D-Mannosyltransferase (Uterus) (No1) | 95.7854 prot_O60762 [extracellular] + pmet_DOLPMT_U [endoplasmic reticulum] -> H+ [endoplasmic reticulum] + 0.1 Dolichyl Phosphate [endoplasmic reticulum] + 0.1 (Alpha-D-Mannosyl)6-Beta-D-Mannosyl-Diacetylchitobiosyldiphosphodolichol, Human Uterine Homolog [endoplasmic reticulum] | several | - | DPM1 | -
DOLPMT_UNo2: Dolichyl-Phosphate D-Mannosyltransferase (Uterus) (No2) | 95.7854 prot_O94777 [extracellular] + pmet_DOLPMT_U [endoplasmic reticulum] -> H+ [endoplasmic reticulum] + 0.1 Dolichyl Phosphate [endoplasmic reticulum] + 0.1 (Alpha-D-Mannosyl)6-Beta-D-Mannosyl-Diacetylchitobiosyldiphosphodolichol, Human Uterine Homolog [endoplasmic reticulum] | several | - | DPM2 | -
DOLPMT_UNo3: Dolichyl-Phosphate D-Mannosyltransferase (Uterus) (No3) | 95.7854 prot_Q9P2X0 [extracellular] + pmet_DOLPMT_U [endoplasmic reticulum] -> H+ [endoplasmic reticulum] + 0.1 Dolichyl Phosphate [endoplasmic reticulum] + 0.1 (Alpha-D-Mannosyl)6-Beta-D-Mannosyl-Diacetylchitobiosyldiphosphodolichol, Human Uterine Homolog [endoplasmic reticulum] | several | - | DPM3 | -
DPGMNo1: Diphosphoglyceromutase (No1) | 0.0750751 prot_P18669 [extracellular] + pmet_DPGM [cytosol] -> 2,3-bisphospho-D-glycerate [cytosol] + H+ [cytosol] | several | - | PGAM1 | -
DPGMNo2: Diphosphoglyceromutase (No2) | 0.0750751 prot_P07738 [extracellular] + pmet_DPGM [cytosol] -> 2,3-bisphospho-D-glycerate [cytosol] + H+ [cytosol] | several | - | BPGM | -
ELAIDCPT1No1: Carnitine O-Palmitoyltransferase (No1) | 0.00574384 prot_P50416 [extracellular] + pmet_ELAIDCPT1 [cytosol] -> (9E)-octadecenoylcarnitine [cytosol] + CoA [cytosol] | several | - | CPT1A | -
ELAIDCPT1No2: Carnitine O-Palmitoyltransferase (No2) | 0.00574384 prot_Q8TCG5 [extracellular] + pmet_ELAIDCPT1 [cytosol] -> (9E)-octadecenoylcarnitine [cytosol] + CoA [cytosol] | several | - | CPT1C | -
ELAIDCPT1No3: Carnitine O-Palmitoyltransferase (No3) | 0.00574384 prot_Q92523 [extracellular] + pmet_ELAIDCPT1 [cytosol] -> (9E)-octadecenoylcarnitine [cytosol] + CoA [cytosol] | several | - | CPT1B | -
ESTSULTNo1: Estrogen Sulfotransferase (No1) | 0.000534188 prot_P49888 [extracellular] + pmet_ESTSULT [cytosol] -> estrone 3-sulfate [cytosol] + H+ [cytosol] + PAP [cytosol] | several | - | SULT1E1 | -
ESTSULTNo2: Estrogen Sulfotransferase (No2) | 0.00224014 prot_P50225 [extracellular] + pmet_ESTSULT [cytosol] -> estrone 3-sulfate [cytosol] + H+ [cytosol] + PAP [cytosol] | several | - | SULT1A1 | -
ESTSULTNo3: Estrogen Sulfotransferase (No3) | 0.00224014 prot_P0DMM9 [extracellular] + pmet_ESTSULT [cytosol] -> estrone 3-sulfate [cytosol] + H+ [cytosol] + PAP [cytosol] | several | - | SULT1A3 | -
FAEL184No1: Fatty-Acyl Coenzyme A Elongation (N-C20:4CoA) (No1) | 0.000102881 prot_Q9NYP7 [extracellular] + pmet_FAEL184 [cytosol] -> (8Z,11Z,14Z,17Z)-eicosatetraenoyl-CoA [cytosol] + CO2 [cytosol] + CoA [cytosol] + 3 H2O [cytosol] + 4 NADP+ [cytosol] | several | - | ELOVL5 | -
FAEL184No2: Fatty-Acyl Coenzyme A Elongation (N-C20:4CoA) (No2) | 0.000102881 prot_Q9GZR5 [extracellular] + pmet_FAEL184 [cytosol] -> (8Z,11Z,14Z,17Z)-eicosatetraenoyl-CoA [cytosol] + CO2 [cytosol] + CoA [cytosol] + 3 H2O [cytosol] + 4 NADP+ [cytosol] | several | - | ELOVL4 | -
FAEL184No3: Fatty-Acyl Coenzyme A Elongation (N-C20:4CoA) (No3) | 0.000102881 prot_Q9H5J4 [extracellular] + pmet_FAEL184 [cytosol] -> (8Z,11Z,14Z,17Z)-eicosatetraenoyl-CoA [cytosol] + CO2 [cytosol] + CoA [cytosol] + 3 H2O [cytosol] + 4 NADP+ [cytosol] | several | - | ELOVL6 | -
FAEL184No4: Fatty-Acyl Coenzyme A Elongation (N-C20:4CoA) (No4) | 0.000102881 prot_Q9NXB9 [extracellular] + pmet_FAEL184 [cytosol] -> (8Z,11Z,14Z,17Z)-eicosatetraenoyl-CoA [cytosol] + CO2 [cytosol] + CoA [cytosol] + 3 H2O [cytosol] + 4 NADP+ [cytosol] | several | - | ELOVL2 | -
FAEL204No1: Fatty-Acyl Coenzyme A Elongation (N-C20:4CoA) (No1) | 0.000102881 prot_Q9NYP7 [extracellular] + pmet_FAEL204 [cytosol] -> (7Z,10Z,13Z,16Z)-docosatetraenoyl-CoA [cytosol] + CO2 [cytosol] + CoA [cytosol] + 3 H2O [cytosol] + 4 NADP+ [cytosol] | several | - | ELOVL5 | -
FAEL204No2: Fatty-Acyl Coenzyme A Elongation (N-C20:4CoA) (No2) | 0.000102881 prot_Q9GZR5 [extracellular] + pmet_FAEL204 [cytosol] -> (7Z,10Z,13Z,16Z)-docosatetraenoyl-CoA [cytosol] + CO2 [cytosol] + CoA [cytosol] + 3 H2O [cytosol] + 4 NADP+ [cytosol] | several | - | ELOVL4 | -
FAEL204No3: Fatty-Acyl Coenzyme A Elongation (N-C20:4CoA) (No3) | 0.000102881 prot_Q9H5J4 [extracellular] + pmet_FAEL204 [cytosol] -> (7Z,10Z,13Z,16Z)-docosatetraenoyl-CoA [cytosol] + CO2 [cytosol] + CoA [cytosol] + 3 H2O [cytosol] + 4 NADP+ [cytosol] | several | - | ELOVL6 | -
FAEL204No4: Fatty-Acyl Coenzyme A Elongation (N-C20:4CoA) (No4) | 0.000102881 prot_Q9NXB9 [extracellular] + pmet_FAEL204 [cytosol] -> (7Z,10Z,13Z,16Z)-docosatetraenoyl-CoA [cytosol] + CO2 [cytosol] + CoA [cytosol] + 3 H2O [cytosol] + 4 NADP+ [cytosol] | several | - | ELOVL2 | -
FAEL205No1: Fatty-Acyl Coenzyme A Elongation (N-C20:5CoA) (No1) | 0.000102881 prot_Q9NYP7 [extracellular] + pmet_FAEL205 [cytosol] -> (7Z,10Z,13Z,16Z,19Z)-docosapentaenoyl-CoA [cytosol] + CO2 [cytosol] + CoA [cytosol] + 3 H2O [cytosol] + 4 NADP+ [cytosol] | several | - | ELOVL5 | -
FAEL205No2: Fatty-Acyl Coenzyme A Elongation (N-C20:5CoA) (No2) | 0.000102881 prot_Q9GZR5 [extracellular] + pmet_FAEL205 [cytosol] -> (7Z,10Z,13Z,16Z,19Z)-docosapentaenoyl-CoA [cytosol] + CO2 [cytosol] + CoA [cytosol] + 3 H2O [cytosol] + 4 NADP+ [cytosol] | several | - | ELOVL4 | -
FAEL205No3: Fatty-Acyl Coenzyme A Elongation (N-C20:5CoA) (No3) | 0.000102881 prot_Q9H5J4 [extracellular] + pmet_FAEL205 [cytosol] -> (7Z,10Z,13Z,16Z,19Z)-docosapentaenoyl-CoA [cytosol] + CO2 [cytosol] + CoA [cytosol] + 3 H2O [cytosol] + 4 NADP+ [cytosol] | several | - | ELOVL6 | -
FAEL205No4: Fatty-Acyl Coenzyme A Elongation (N-C20:5CoA) (No4) | 0.000102881 prot_Q9NXB9 [extracellular] + pmet_FAEL205 [cytosol] -> (7Z,10Z,13Z,16Z,19Z)-docosapentaenoyl-CoA [cytosol] + CO2 [cytosol] + CoA [cytosol] + 3 H2O [cytosol] + 4 NADP+ [cytosol] | several | - | ELOVL2 | -
FAOXC140No1: Beta Oxidation of Long Chain Fatty Acid (No1) | 1.44676e-05 prot_P11310 [extracellular] + pmet_FAOXC140 [mitochondria] -> 7 acetyl-CoA [mitochondria] + 6 FADH2 [mitochondria] + 6 H+ [mitochondria] + 6 NADH [mitochondria] | several | - | ACADM | -
FAOXC140No2: Beta Oxidation of Long Chain Fatty Acid (No2) | 6.82501e-06 prot_P16219 [extracellular] + pmet_FAOXC140 [mitochondria] -> 7 acetyl-CoA [mitochondria] + 6 FADH2 [mitochondria] + 6 H+ [mitochondria] + 6 NADH [mitochondria] | several | - | ACADS | -
FAOXC150mNo1: Beta Oxidation of Long Chain Fatty Acid (Odd Chain) (No1) | 1.44676e-05 prot_P11310 [extracellular] + pmet_FAOXC150m [mitochondria] -> 6 acetyl-CoA [mitochondria] + 6 FADH2 [mitochondria] + 6 H+ [mitochondria] + 6 NADH [mitochondria] + propanoyl-CoA [mitochondria] | several | - | ACADM | -
FAOXC150mNo2: Beta Oxidation of Long Chain Fatty Acid (Odd Chain) (No2) | 6.82501e-06 prot_P16219 [extracellular] + pmet_FAOXC150m [mitochondria] -> 6 acetyl-CoA [mitochondria] + 6 FADH2 [mitochondria] + 6 H+ [mitochondria] + 6 NADH [mitochondria] + propanoyl-CoA [mitochondria] | several | - | ACADS | -
FAOXC160No1: Beta Oxidation of Long Chain Fatty Acid (No1) | 1.44676e-05 prot_P11310 [extracellular] + pmet_FAOXC160 [mitochondria] -> 8 acetyl-CoA [mitochondria] + 7 FADH2 [mitochondria] + 7 H+ [mitochondria] + 7 NADH [mitochondria] | several | - | ACADM | -
FAOXC160No2: Beta Oxidation of Long Chain Fatty Acid (No2) | 6.82501e-06 prot_P16219 [extracellular] + pmet_FAOXC160 [mitochondria] -> 8 acetyl-CoA [mitochondria] + 7 FADH2 [mitochondria] + 7 H+ [mitochondria] + 7 NADH [mitochondria] | several | - | ACADS | -
FAOXC16080xNo1: Beta Oxidation of Long Chain Fatty Acid (No1) | 1.87688e-05 prot_P09110 [extracellular] + pmet_FAOXC16080x [peroxisome] -> 4 acetyl-CoA [peroxisome] + 4 H+ [peroxisome] + 4 H2O2 [peroxisome] + 4 NADH [peroxisome] + octanoyl-CoA [peroxisome] | several | - | ACAA1 | -
FAOXC16080xNo2: Beta Oxidation of Long Chain Fatty Acid (No2) | 6.11509e-07 prot_Q08426 [extracellular] + pmet_FAOXC16080x [peroxisome] -> 4 acetyl-CoA [peroxisome] + 4 H+ [peroxisome] + 4 H2O2 [peroxisome] + 4 NADH [peroxisome] + octanoyl-CoA [peroxisome] | several | - | EHHADH | -
FAOXC16080xNo3: Beta Oxidation of Long Chain Fatty Acid (No3) | 1.41723e-06 prot_P51659 [extracellular] + pmet_FAOXC16080x [peroxisome] -> 4 acetyl-CoA [peroxisome] + 4 H+ [peroxisome] + 4 H2O2 [peroxisome] + 4 NADH [peroxisome] + octanoyl-CoA [peroxisome] | several | - | HSD17B4 | -
FAOXC16080xNo4: Beta Oxidation of Long Chain Fatty Acid (No4) | 3.56125e-06 prot_Q15067 [extracellular] + pmet_FAOXC16080x [peroxisome] -> 4 acetyl-CoA [peroxisome] + 4 H+ [peroxisome] + 4 H2O2 [peroxisome] + 4 NADH [peroxisome] + octanoyl-CoA [peroxisome] | several | - | ACOX1 | -
FAOXC180No1: Beta Oxidation of Long Chain Fatty Acid (No1) | 1.44676e-05 prot_P11310 [extracellular] + pmet_FAOXC180 [mitochondria] -> acetyl-CoA [mitochondria] + FADH2 [mitochondria] + H+ [mitochondria] + NADH [mitochondria] + palmitoyl-CoA [mitochondria] | several | - | ACADM | -
FAOXC180No2: Beta Oxidation of Long Chain Fatty Acid (No2) | 6.82501e-06 prot_P16219 [extracellular] + pmet_FAOXC180 [mitochondria] -> acetyl-CoA [mitochondria] + FADH2 [mitochondria] + H+ [mitochondria] + NADH [mitochondria] + palmitoyl-CoA [mitochondria] | several | - | ACADS | -
FAOXC180xNo1: Beta Oxidation of Long Chain Fatty Acid (No1) | 1.87688e-05 prot_P09110 [extracellular] + pmet_FAOXC180x [peroxisome] -> acetyl-CoA [peroxisome] + H+ [peroxisome] + H2O2 [peroxisome] + NADH [peroxisome] + palmitoyl-CoA [peroxisome] | several | - | ACAA1 | -
FAOXC180xNo2: Beta Oxidation of Long Chain Fatty Acid (No2) | 1.52877e-07 prot_Q08426 [extracellular] + pmet_FAOXC180x [peroxisome] -> acetyl-CoA [peroxisome] + H+ [peroxisome] + H2O2 [peroxisome] + NADH [peroxisome] + palmitoyl-CoA [peroxisome] | several | - | EHHADH | -
FAOXC180xNo3: Beta Oxidation of Long Chain Fatty Acid (No3) | 1.41723e-06 prot_P51659 [extracellular] + pmet_FAOXC180x [peroxisome] -> acetyl-CoA [peroxisome] + H+ [peroxisome] + H2O2 [peroxisome] + NADH [peroxisome] + palmitoyl-CoA [peroxisome] | several | - | HSD17B4 | -
FAOXC180xNo4: Beta Oxidation of Long Chain Fatty Acid (No4) | 12.8601 prot_Q15067 [extracellular] + pmet_FAOXC180x [peroxisome] -> acetyl-CoA [peroxisome] + H+ [peroxisome] + H2O2 [peroxisome] + NADH [peroxisome] + palmitoyl-CoA [peroxisome] | several | - | ACOX1 | -
FAOXC1811601mNo1: Beta Oxidation Fatty Acid (No1) | 1.44676e-05 prot_P11310 [extracellular] + pmet_FAOXC1811601m [mitochondria] -> 5 acetyl-CoA [mitochondria] + 4 FADH2 [mitochondria] + 5 H+ [mitochondria] + 5 NADH [mitochondria] + octanoyl-CoA [mitochondria] | several | - | ACADM | -
FAOXC1811601mNo2: Beta Oxidation Fatty Acid (No2) | 6.82501e-06 prot_P16219 [extracellular] + pmet_FAOXC1811601m [mitochondria] -> 5 acetyl-CoA [mitochondria] + 4 FADH2 [mitochondria] + 5 H+ [mitochondria] + 5 NADH [mitochondria] + octanoyl-CoA [mitochondria] | several | - | ACADS | -
FAOXC1811602mNo1: Beta Oxidation Fatty Acid (No1) | 1.44676e-05 prot_P11310 [extracellular] + pmet_FAOXC1811602m [mitochondria] -> 5 acetyl-CoA [mitochondria] + 4 FADH2 [mitochondria] + 5 H+ [mitochondria] + 5 NADH [mitochondria] + octanoyl-CoA [mitochondria] | several | - | ACADM | -
FAOXC1811602mNo2: Beta Oxidation Fatty Acid (No2) | 6.82501e-06 prot_P16219 [extracellular] + pmet_FAOXC1811602m [mitochondria] -> 5 acetyl-CoA [mitochondria] + 4 FADH2 [mitochondria] + 5 H+ [mitochondria] + 5 NADH [mitochondria] + octanoyl-CoA [mitochondria] | several | - | ACADS | -
FAOXC1811603mNo1: Beta Oxidation Fatty Acid (No1) | 1.44676e-05 prot_P11310 [extracellular] + pmet_FAOXC1811603m [mitochondria] -> 5 acetyl-CoA [mitochondria] + 4 FADH2 [mitochondria] + 5 H+ [mitochondria] + 5 NADH [mitochondria] + octanoyl-CoA [mitochondria] | several | - | ACADM | -
FAOXC1811603mNo2: Beta Oxidation Fatty Acid (No2) | 6.82501e-06 prot_P16219 [extracellular] + pmet_FAOXC1811603m [mitochondria] -> 5 acetyl-CoA [mitochondria] + 4 FADH2 [mitochondria] + 5 H+ [mitochondria] + 5 NADH [mitochondria] + octanoyl-CoA [mitochondria] | several | - | ACADS | -
FAOXC182806mNo1: Beta Oxidation of Fatty Acid (No1) | 1.44676e-05 prot_P11310 [extracellular] + pmet_FAOXC182806m [mitochondria] -> 5 acetyl-CoA [mitochondria] + 3 FADH2 [mitochondria] + 5 H+ [mitochondria] + 5 NADH [mitochondria] + octanoyl-CoA [mitochondria] | several | - | ACADM | -
FAOXC182806mNo2: Beta Oxidation of Fatty Acid (No2) | 6.82501e-06 prot_P16219 [extracellular] + pmet_FAOXC182806m [mitochondria] -> 5 acetyl-CoA [mitochondria] + 3 FADH2 [mitochondria] + 5 H+ [mitochondria] + 5 NADH [mitochondria] + octanoyl-CoA [mitochondria] | several | - | ACADS | -
FAOXC18280mNo1: Beta Oxidation of Fatty Acid (No1) | 1.44676e-05 prot_P11310 [extracellular] + pmet_FAOXC18280m [mitochondria] -> 5 acetyl-CoA [mitochondria] + 3 FADH2 [mitochondria] + 5 H+ [mitochondria] + 5 NADH [mitochondria] + octanoyl-CoA [mitochondria] | several | - | ACADM | -
FAOXC18280mNo2: Beta Oxidation of Fatty Acid (No2) | 6.82501e-06 prot_P16219 [extracellular] + pmet_FAOXC18280m [mitochondria] -> 5 acetyl-CoA [mitochondria] + 3 FADH2 [mitochondria] + 5 H+ [mitochondria] + 5 NADH [mitochondria] + octanoyl-CoA [mitochondria] | several | - | ACADS | -
FAOXC183803mNo1: Beta Oxidation of Fatty Acid (No1) | 1.44676e-05 prot_P11310 [extracellular] + pmet_FAOXC183803m [mitochondria] -> 5 acetyl-CoA [mitochondria] + 2 FADH2 [mitochondria] + 5 H+ [mitochondria] + 5 NADH [mitochondria] + octanoyl-CoA [mitochondria] | several | - | ACADM | -
FAOXC183803mNo2: Beta Oxidation of Fatty Acid (No2) | 6.82501e-06 prot_P16219 [extracellular] + pmet_FAOXC183803m [mitochondria] -> 5 acetyl-CoA [mitochondria] + 2 FADH2 [mitochondria] + 5 H+ [mitochondria] + 5 NADH [mitochondria] + octanoyl-CoA [mitochondria] | several | - | ACADS | -
FAOXC183806mNo1: Beta Oxidation of Fatty Acid (No1) | 1.44676e-05 prot_P11310 [extracellular] + pmet_FAOXC183806m [mitochondria] -> 5 acetyl-CoA [mitochondria] + 5 H+ [mitochondria] + 2 H2O2 [mitochondria] + 5 NADH [mitochondria] + octanoyl-CoA [mitochondria] | several | - | ACADM | -
FAOXC183806mNo2: Beta Oxidation of Fatty Acid (No2) | 6.82501e-06 prot_P16219 [extracellular] + pmet_FAOXC183806m [mitochondria] -> 5 acetyl-CoA [mitochondria] + 5 H+ [mitochondria] + 2 H2O2 [mitochondria] + 5 NADH [mitochondria] + octanoyl-CoA [mitochondria] | several | - | ACADS | -
FAOXC183806xNo1: Beta Oxidation of Long Chain Fatty Acid (No1) | 1.87688e-05 prot_P09110 [extracellular] + pmet_FAOXC183806x [peroxisome] -> 5 acetyl-CoA [peroxisome] + 5 H+ [peroxisome] + 2 H2O2 [peroxisome] + 5 NADH [peroxisome] + octanoyl-CoA [peroxisome] | several | - | ACAA1 | -
FAOXC183806xNo2: Beta Oxidation of Long Chain Fatty Acid (No2) | 7.64386e-07 prot_Q08426 [extracellular] + pmet_FAOXC183806x [peroxisome] -> 5 acetyl-CoA [peroxisome] + 5 H+ [peroxisome] + 2 H2O2 [peroxisome] + 5 NADH [peroxisome] + octanoyl-CoA [peroxisome] | several | - | EHHADH | -
FAOXC183806xNo3: Beta Oxidation of Long Chain Fatty Acid (No3) | 1.41723e-06 prot_P51659 [extracellular] + pmet_FAOXC183806x [peroxisome] -> 5 acetyl-CoA [peroxisome] + 5 H+ [peroxisome] + 2 H2O2 [peroxisome] + 5 NADH [peroxisome] + octanoyl-CoA [peroxisome] | several | - | HSD17B4 | -
FAOXC183806xNo4: Beta Oxidation of Long Chain Fatty Acid (No4) | 12.8601 prot_Q15067 [extracellular] + pmet_FAOXC183806x [peroxisome] -> 5 acetyl-CoA [peroxisome] + 5 H+ [peroxisome] + 2 H2O2 [peroxisome] + 5 NADH [peroxisome] + octanoyl-CoA [peroxisome] | several | - | ACOX1 | -
FAOXC18480mNo1: Beta Oxidation of Fatty Acid (No1) | 1.44676e-05 prot_P11310 [extracellular] + pmet_FAOXC18480m [mitochondria] -> 5 acetyl-CoA [mitochondria] + FADH2 [mitochondria] + 5 H+ [mitochondria] + 5 NADH [mitochondria] + octanoyl-CoA [mitochondria] | several | - | ACADM | -
FAOXC18480mNo2: Beta Oxidation of Fatty Acid (No2) | 6.82501e-06 prot_P16219 [extracellular] + pmet_FAOXC18480m [mitochondria] -> 5 acetyl-CoA [mitochondria] + FADH2 [mitochondria] + 5 H+ [mitochondria] + 5 NADH [mitochondria] + octanoyl-CoA [mitochondria] | several | - | ACADS | -
FAOXC18480xNo1: Beta Oxidation of Long Chain Fatty Acid (No1) | 1.87688e-05 prot_P09110 [extracellular] + pmet_FAOXC18480x [peroxisome] -> 5 acetyl-CoA [peroxisome] + 5 H+ [peroxisome] + H2O2 [peroxisome] + 5 NADH [peroxisome] + octanoyl-CoA [peroxisome] | several | - | ACAA1 | -
FAOXC18480xNo2: Beta Oxidation of Long Chain Fatty Acid (No2) | 7.64386e-07 prot_Q08426 [extracellular] + pmet_FAOXC18480x [peroxisome] -> 5 acetyl-CoA [peroxisome] + 5 H+ [peroxisome] + H2O2 [peroxisome] + 5 NADH [peroxisome] + octanoyl-CoA [peroxisome] | several | - | EHHADH | -
FAOXC18480xNo3: Beta Oxidation of Long Chain Fatty Acid (No3) | 1.41723e-06 prot_P51659 [extracellular] + pmet_FAOXC18480x [peroxisome] -> 5 acetyl-CoA [peroxisome] + 5 H+ [peroxisome] + H2O2 [peroxisome] + 5 NADH [peroxisome] + octanoyl-CoA [peroxisome] | several | - | HSD17B4 | -
FAOXC18480xNo4: Beta Oxidation of Long Chain Fatty Acid (No4) | 12.8601 prot_Q15067 [extracellular] + pmet_FAOXC18480x [peroxisome] -> 5 acetyl-CoA [peroxisome] + 5 H+ [peroxisome] + H2O2 [peroxisome] + 5 NADH [peroxisome] + octanoyl-CoA [peroxisome] | several | - | ACOX1 | -
FAOXC200180mNo1: Beta Oxidation of Long Chain Fatty Acid (No1) | 1.44676e-05 prot_P11310 [extracellular] + pmet_FAOXC200180m [mitochondria] -> acetyl-CoA [mitochondria] + FADH2 [mitochondria] + H+ [mitochondria] + NADH [mitochondria] + stearoyl-CoA [mitochondria] | several | - | ACADM | -
FAOXC200180mNo2: Beta Oxidation of Long Chain Fatty Acid (No2) | 6.82501e-06 prot_P16219 [extracellular] + pmet_FAOXC200180m [mitochondria] -> acetyl-CoA [mitochondria] + FADH2 [mitochondria] + H+ [mitochondria] + NADH [mitochondria] + stearoyl-CoA [mitochondria] | several | - | ACADS | -
FAOXC200180xNo1: Beta Oxidation of Long Chain Fatty Acid (No1) | 1.87688e-05 prot_P09110 [extracellular] + pmet_FAOXC200180x [peroxisome] -> acetyl-CoA [peroxisome] + H+ [peroxisome] + H2O2 [peroxisome] + NADH [peroxisome] + stearoyl-CoA [peroxisome] | several | - | ACAA1 | -
FAOXC200180xNo2: Beta Oxidation of Long Chain Fatty Acid (No2) | 1.52877e-07 prot_Q08426 [extracellular] + pmet_FAOXC200180x [peroxisome] -> acetyl-CoA [peroxisome] + H+ [peroxisome] + H2O2 [peroxisome] + NADH [peroxisome] + stearoyl-CoA [peroxisome] | several | - | EHHADH | -
FAOXC200180xNo3: Beta Oxidation of Long Chain Fatty Acid (No3) | 1.41723e-06 prot_P51659 [extracellular] + pmet_FAOXC200180x [peroxisome] -> acetyl-CoA [peroxisome] + H+ [peroxisome] + H2O2 [peroxisome] + NADH [peroxisome] + stearoyl-CoA [peroxisome] | several | - | HSD17B4 | -
FAOXC200180xNo4: Beta Oxidation of Long Chain Fatty Acid (No4) | 12.8601 prot_Q15067 [extracellular] + pmet_FAOXC200180x [peroxisome] -> acetyl-CoA [peroxisome] + H+ [peroxisome] + H2O2 [peroxisome] + NADH [peroxisome] + stearoyl-CoA [peroxisome] | several | - | ACOX1 | -
FAOXC2031836mNo1: Beta Oxidation of Fatty Acid (No1) | 1.44676e-05 prot_P11310 [extracellular] + pmet_FAOXC2031836m [mitochondria] -> acetyl-CoA [mitochondria] + FADH2 [mitochondria] + gamma-linolenoyl-CoA [mitochondria] + H+ [mitochondria] + NADH [mitochondria] | several | - | ACADM | -
FAOXC2031836mNo2: Beta Oxidation of Fatty Acid (No2) | 6.82501e-06 prot_P16219 [extracellular] + pmet_FAOXC2031836m [mitochondria] -> acetyl-CoA [mitochondria] + FADH2 [mitochondria] + gamma-linolenoyl-CoA [mitochondria] + H+ [mitochondria] + NADH [mitochondria] | several | - | ACADS | -
FAOXC204184mNo1: Beta Oxidation Fatty Acid (No1) | 1.44676e-05 prot_P11310 [extracellular] + pmet_FAOXC204184m [mitochondria] -> (6Z,9Z,12Z,15Z)-octadecatetraenoyl-CoA [mitochondria] + acetyl-CoA [mitochondria] + FADH2 [mitochondria] + H+ [mitochondria] + NADH [mitochondria] | several | - | ACADM | -
FAOXC204184mNo2: Beta Oxidation Fatty Acid (No2) | 6.82501e-06 prot_P16219 [extracellular] + pmet_FAOXC204184m [mitochondria] -> (6Z,9Z,12Z,15Z)-octadecatetraenoyl-CoA [mitochondria] + acetyl-CoA [mitochondria] + FADH2 [mitochondria] + H+ [mitochondria] + NADH [mitochondria] | several | - | ACADS | -
FAOXC2051843mNo1: Beta Oxidation of Fatty Acid (No1) | 1.44676e-05 prot_P11310 [extracellular] + pmet_FAOXC2051843m [mitochondria] -> (6Z,9Z,12Z,15Z)-octadecatetraenoyl-CoA [mitochondria] + acetyl-CoA [mitochondria] + H+ [mitochondria] + NADH [mitochondria] | several | - | ACADM | -
FAOXC2051843mNo2: Beta Oxidation of Fatty Acid (No2) | 6.82501e-06 prot_P16219 [extracellular] + pmet_FAOXC2051843m [mitochondria] -> (6Z,9Z,12Z,15Z)-octadecatetraenoyl-CoA [mitochondria] + acetyl-CoA [mitochondria] + H+ [mitochondria] + NADH [mitochondria] | several | - | ACADS | -
FAOXC2051843xNo1: Beta Oxidation of Long Chain Fatty Acid (No1) | 1.87688e-05 prot_P09110 [extracellular] + pmet_FAOXC2051843x [peroxisome] -> acetyl-CoA [peroxisome] + H+ [peroxisome] + NADH [peroxisome] + (6Z,9Z,12Z,15Z)-octadecatetraenoyl-CoA [peroxisome] | several | - | ACAA1 | -
FAOXC2051843xNo2: Beta Oxidation of Long Chain Fatty Acid (No2) | 1.52877e-07 prot_Q08426 [extracellular] + pmet_FAOXC2051843x [peroxisome] -> acetyl-CoA [peroxisome] + H+ [peroxisome] + NADH [peroxisome] + (6Z,9Z,12Z,15Z)-octadecatetraenoyl-CoA [peroxisome] | several | - | EHHADH | -
FAOXC2051843xNo3: Beta Oxidation of Long Chain Fatty Acid (No3) | 1.41723e-06 prot_P51659 [extracellular] + pmet_FAOXC2051843x [peroxisome] -> acetyl-CoA [peroxisome] + H+ [peroxisome] + NADH [peroxisome] + (6Z,9Z,12Z,15Z)-octadecatetraenoyl-CoA [peroxisome] | several | - | HSD17B4 | -
FAOXC2051843xNo4: Beta Oxidation of Long Chain Fatty Acid (No4) | 12.8601 prot_Q15067 [extracellular] + pmet_FAOXC2051843x [peroxisome] -> acetyl-CoA [peroxisome] + H+ [peroxisome] + NADH [peroxisome] + (6Z,9Z,12Z,15Z)-octadecatetraenoyl-CoA [peroxisome] | several | - | ACOX1 | -
FAOXC2242046mNo1: Beta Oxidation of Long Chain Fatty Acid (No1) | 1.44676e-05 prot_P11310 [extracellular] + pmet_FAOXC2242046m [mitochondria] -> acetyl-CoA [mitochondria] + arachidonyl-CoA [mitochondria] + FADH2 [mitochondria] + H+ [mitochondria] + NADH [mitochondria] | several | - | ACADM | -
FAOXC2242046mNo2: Beta Oxidation of Long Chain Fatty Acid (No2) | 6.82501e-06 prot_P16219 [extracellular] + pmet_FAOXC2242046m [mitochondria] -> acetyl-CoA [mitochondria] + arachidonyl-CoA [mitochondria] + FADH2 [mitochondria] + H+ [mitochondria] + NADH [mitochondria] | several | - | ACADS | -
FAOXC2242046xNo1: Beta Oxidation of Long Chain Fatty Acid (No1) | 1.87688e-05 prot_P09110 [extracellular] + pmet_FAOXC2242046x [peroxisome] -> acetyl-CoA [peroxisome] + arachidonyl-CoA [peroxisome] + H+ [peroxisome] + H2O2 [peroxisome] + NADH [peroxisome] | several | - | ACAA1 | -
FAOXC2242046xNo2: Beta Oxidation of Long Chain Fatty Acid (No2) | 1.52877e-07 prot_Q08426 [extracellular] + pmet_FAOXC2242046x [peroxisome] -> acetyl-CoA [peroxisome] + arachidonyl-CoA [peroxisome] + H+ [peroxisome] + H2O2 [peroxisome] + NADH [peroxisome] | several | - | EHHADH | -
FAOXC2242046xNo3: Beta Oxidation of Long Chain Fatty Acid (No3) | 1.41723e-06 prot_P51659 [extracellular] + pmet_FAOXC2242046x [peroxisome] -> acetyl-CoA [peroxisome] + arachidonyl-CoA [peroxisome] + H+ [peroxisome] + H2O2 [peroxisome] + NADH [peroxisome] | several | - | HSD17B4 | -
FAOXC2242046xNo4: Beta Oxidation of Long Chain Fatty Acid (No4) | 12.8601 prot_Q15067 [extracellular] + pmet_FAOXC2242046x [peroxisome] -> acetyl-CoA [peroxisome] + arachidonyl-CoA [peroxisome] + H+ [peroxisome] + H2O2 [peroxisome] + NADH [peroxisome] | several | - | ACOX1 | -
FAOXC2251836xNo1: Beta Oxidation of Long Chain Fatty Acid (No1) | 1.87688e-05 prot_P09110 [extracellular] + pmet_FAOXC2251836x [peroxisome] -> 2 acetyl-CoA [peroxisome] + gamma-linolenoyl-CoA [peroxisome] + 2 H+ [peroxisome] + 2 NADH [peroxisome] | several | - | ACAA1 | -
FAOXC2251836xNo2: Beta Oxidation of Long Chain Fatty Acid (No2) | 3.05754e-07 prot_Q08426 [extracellular] + pmet_FAOXC2251836x [peroxisome] -> 2 acetyl-CoA [peroxisome] + gamma-linolenoyl-CoA [peroxisome] + 2 H+ [peroxisome] + 2 NADH [peroxisome] | several | - | EHHADH | -
FAOXC2251836xNo3: Beta Oxidation of Long Chain Fatty Acid (No3) | 1.41723e-06 prot_P51659 [extracellular] + pmet_FAOXC2251836x [peroxisome] -> 2 acetyl-CoA [peroxisome] + gamma-linolenoyl-CoA [peroxisome] + 2 H+ [peroxisome] + 2 NADH [peroxisome] | several | - | HSD17B4 | -
FAOXC2251836xNo4: Beta Oxidation of Long Chain Fatty Acid (No4) | 12.8601 prot_Q15067 [extracellular] + pmet_FAOXC2251836x [peroxisome] -> 2 acetyl-CoA [peroxisome] + gamma-linolenoyl-CoA [peroxisome] + 2 H+ [peroxisome] + 2 NADH [peroxisome] | several | - | ACOX1 | -